tRNA charging in Escherichia coli str. K-12 substr. MG1655
Subsystem of model_glucose_p_ace_ethanol (bioasp/seed2lp), a genome-scale metabolic model of Escherichia coli str. K-12 substr. MG1655. It holds 22 reactions and 24 genes.
The model file names no subsystems; reactions are grouped by the subsystem or pathway that their identifiers have in BiGG, VMH, KEGG or MetaCyc, so a group may be only a fragment of its pathway.

1. Alanyl-tRNA synthetase (ALATRS), EC 6.1.1.7
   L-Alanine + ATP + TRNA(Ala) => L-Alanyl-tRNA(Ala) + AMP + Diphosphate  (cytosol)
   Genes: alaS [b2697]

2. Asparaginyl-tRNA synthetase (ASNTRS), EC 6.1.1.22
   L-Asparagine + ATP + TRNA Asn => AMP + L-Asparaginyl-tRNA(Asn) + Diphosphate  (cytosol)
   Genes: asnS [b0930]

3. Aspartyl-tRNA synthetase (ASPTRS), EC 6.1.1.12, 6.1.1.23
   L-Aspartate + ATP + TRNA(Asp) => AMP + L-Aspartyl-tRNA(Asp) + Diphosphate  (cytosol)
   Genes: aspS [b1866]

4. Cysteinyl-tRNA synthetase (CYSTRS), EC 6.1.1.16, 6.1.1.15
   ATP + L-Cysteine + TRNA(Cys) => AMP + L-Cysteinyl-tRNA(Cys) + Diphosphate  (cytosol)
   Genes: cysS [b0526]

5. Arginyl-tRNA synthetase (ARGTRS), EC 6.1.1.19
   L-Arginine + ATP + TRNA(Arg) => AMP + L-Arginyl-tRNA(Arg) + Diphosphate  (cytosol)
   Genes: argS [b1876]

6. Glutaminyl-tRNA synthetase (GLNTRS), EC 6.1.1.18
   ATP + L-Glutamine + TRNA(Gln) => AMP + L-Glutaminyl-tRNA(Gln) + Diphosphate  (cytosol)
   Genes: glnS [b0680]

7. Glycyl-tRNA synthetase (GLYTRS), EC 6.1.1.14
   ATP + Glycine + TRNA(Gly) => AMP + Glycyl-tRNA(Gly) + Diphosphate  (cytosol)
   Genes: glyS [b3559] and glyQ [b3560]

8. Histidyl-tRNA synthetase (HISTRS), EC 6.1.1.21
   ATP + L-Histidine + TRNA(His) => AMP + L-Histidyl-tRNA(His) + Diphosphate  (cytosol)
   Genes: hisS [b2514]

9. Isoleucyl-tRNA synthetase (ILETRS), EC 6.1.1.5
   ATP + L-Isoleucine + TRNA(Ile) => AMP + L-Isoleucyl-tRNA(Ile) + Diphosphate  (cytosol)
   Genes: ileS [b0026]

10. Leucyl-tRNA synthetase (LEUTRS), EC 6.1.1.4
   ATP + L-Leucine + TRNA(Leu) => AMP + L-Leucyl-tRNA(Leu) + Diphosphate  (cytosol)
   Genes: leuS [b0642]

11. Methionyl-tRNA synthetase (METTRS), EC 6.1.1.10
   ATP + L-Methionine + TRNA(Met) => AMP + L-Methionyl-tRNA (Met) + Diphosphate  (cytosol)
   Genes: metG [b2114]

12. Methionyl-tRNA formyltransferase (FMETTRS), EC 2.1.2.9
   10-Formyltetrahydrofolate + L-Methionyl-tRNA (Met) => N-Formylmethionyl-tRNA + H+ + 5,6,7,8-Tetrahydrofolate  (cytosol)
   Genes: fmt [b3288]

13. Lysyl-tRNA synthetase (LYSTRS), EC 6.1.1.6
   ATP + L-Lysine + TRNA(Lys) => AMP + L-Lysine-tRNA (Lys) + Diphosphate  (cytosol)
   Genes: lysU [b4129] or lysS [b2890]

14. Phenylalanyl-tRNA synthetase (PHETRS), EC 6.1.1.20
   ATP + L-Phenylalanine + TRNA(Phe) => AMP + L-Phenylalanyl-tRNA(Phe) + Diphosphate  (cytosol)
   Genes: pheT [b1713] and pheS [b1714]

15. Prolyl-tRNA synthetase (PROTRS), EC 6.1.1.15
   ATP + L-Proline + TRNA(Pro) => AMP + Diphosphate + L-Prolyl-tRNA(Pro)  (cytosol)
   Genes: proS [b0194]

16. Seryl-tRNA synthetase (SERTRS), EC 6.1.1.11
   ATP + L-Serine + TRNA(Ser) => AMP + Diphosphate + L-Seryl-tRNA(Ser)  (cytosol)
   Genes: serS [b0893]

17. Seryl-tRNA synthetase (selenocystein) (SERTRS2), EC 6.1.1.11
   ATP + L-Serine + TRNA(SeCys) => AMP + Diphosphate + L-Seryl-tRNA(Sec)  (cytosol)
   Genes: serS [b0893]

18. Selenocysteine synthase (SELCYSS), EC 2.9.1.1
   Selenophosphate + L-Seryl-tRNA(Sec) => H+ + Phosphate + L-Selenocysteinyl-tRNA(Sec)  (cytosol)
   Genes: selA [b3591]

19. Threonyl-tRNA synthetase (THRTRS), EC 6.1.1.3
   ATP + L-Threonine + TRNA(Thr) => AMP + Diphosphate + L-Threonyl-tRNA(Thr)  (cytosol)
   Genes: thrS [b1719]

20. Tryptophanyl-tRNA synthetase (TRPTRS), EC 6.1.1.2
   ATP + TRNA(Trp) + L-Tryptophan => AMP + Diphosphate + L-Tryptophanyl-tRNA(Trp)  (cytosol)
   Genes: trpS [b3384]

21. Tyrosyl-tRNA synthetase (TYRTRS), EC 6.1.1.1
   ATP + TRNA(Tyr) + L-Tyrosine => AMP + Diphosphate + L-Tyrosyl-tRNA(Tyr)  (cytosol)
   Genes: tyrS [b1637]

22. Valyl-tRNA synthetase (VALTRS), EC 6.1.1.9
   ATP + TRNA(Val) + L-Valine => AMP + Diphosphate + L-Valyl-tRNA(Val)  (cytosol)
   Genes: valS [b4258]